# Cardiolipin Biosynthesis CL(10:0/11:0/i-16:0/a-25:0) (SMP0176347, PW178039)

Organism: Homo sapiens
Category: Metabolic

## Reactions among these elements
1. Dihydroxyacetone phosphate + NADH => Glycerol 3-phosphate + NAD; catalyst: Glycerol-3-phosphate dehydrogenase [NAD(+)], cytoplasmic (GPD1)
2. Decanoyl-CoA + Glycerol 3-phosphate => Coenzyme A + LysoPA(10:0/0:0); catalyst: Glycerol-3-phosphate acyltransferase (GPAM), glycerol-3-phosphate acyltransferase

## Proteins
Glycerol-3-phosphate dehydrogenase [NAD(+)], cytoplasmic (GPD1, P21695); 1-Acyl-sn-glycerol-3-phosphate acyltransferase epsilon (AGPAT5, Q9NUQ2); Phosphatidate cytidylyltransferase 2 (CDS2, O95674); CDP-diacylglycerol--glycerol-3-phosphate 3-phosphatidyltransferase, mitochondrial (PGS1, Q32NB8); Phosphatidylglycerophosphatase and protein-tyrosine phosphatase 1 (PTPMT1, Q8WUK0); Cardiolipin synthase (CRLS1, Q9UJA2); Glycerol-3-phosphate acyltransferase

## Genes in the diagram
GPAM

## Metabolites
CDP-DG(i-16:0/a-25:0); Coenzyme A; Cytidine monophosphate; Cytidine triphosphate; Decanoyl-CoA; Dihydroxyacetone phosphate; Glycerol 3-phosphate; Hydrogen Ion; LysoPA(10:0/0:0); NAD; NADH; PG(16:0/16:0); Phosphate; Pyrophosphate; Undecanoyl-CoA; Water

## Description
Cardiolipin (CL) is an important component of the inner mitochondrial membrane where it constitutes about 20% of the total lipid composition. It is essential for the optimal function of numerous enzymes that are involved in mitochondrial energy metabolism (Wikipedia). Cardiolipin biosynthesis occurs mainly in the mitochondria, but there also exists an alternative synthesis route for CDP-diacylglycerol that takes place in the endoplasmic reticulum. This second route may supplement this pathway. All membrane-localized enzymes are coloured dark green in the image. First, dihydroxyacetone phosphate (or glycerone phosphate) from glycolysis is used by the cytosolic enzyme glycerol-3-phosphate dehydrogenase [NAD(+)] to synthesize sn-glycerol 3-phosphate. Second, the mitochondrial outer membrane enzyme glycerol-3-phosphate acyltransferase esterifies an acyl-group to the sn-1 position of sn-glycerol 3-phosphate to form 1-acyl-sn-glycerol 3-phosphate (lysophosphatidic acid or LPA). Third, the enzyme 1-acyl-sn-glycerol-3-phosphate acyltransferase converts LPA into phosphatidic acid (PA or 1,2-diacyl-sn-glycerol 3-phosphate) by esterifying an acyl-group to the sn-2 position of the glycerol backbone. PA is then transferred to the inner mitochondrial membrane to continue cardiolipin synthesis. Fourth, magnesium-dependent phosphatidate cytidylyltransferase catalyzes the conversion of PA into CDP-diacylglycerol. Fifth, CDP-diacylglycerol--glycerol-3-phosphate 3-phosphatidyltransferase synthesizes phosphatidylglycerophosphate (PGP). Sixth, phosphatidylglycerophosphatase and protein-tyrosine phosphatase dephosphorylates PGP to form phosphatidylglycerol (PG). Last, cardiolipin synthase catalyzes the synthesis of cardiolipin by transferring a phosphatidyl group from a second CDP-diacylglycerol to PG. It requires a divalent metal cation cofactor.

## References
PMID 16678169, PMID 21173190, PMID 22409430, PMID 18238778, PMID 16460752, PMID 24549054, PMID 7772607, PMID 14702039, PMID 17974005